Transport [c, n] in Saccharomyces cerevisiae S288C
Subsystem of The Consensus Genome-Scale Metabolic Model of Yeast (hongzhonglu/digital_cell_course), a genome-scale metabolic model of Saccharomyces cerevisiae S288C. It holds 49 reactions.

- myo-inositol 1,3,4,5,6-pentakisphosphate [cytoplasm] <-> myo-inositol 1,3,4,5,6-pentakisphosphate [nucleus]. 1D-myo-inositol 1,3,4,5,6-pentakisphosphate diffusion, no gene assigned. MetaNetX MNXR125284.
- 2-oxoglutarate [cytoplasm] <-> 2-oxoglutarate [nucleus]. 2-oxoglutarate transport, no gene assigned. MetaNetX MNXR95663.
- acetate [cytoplasm] <-> acetate [nucleus]. acetate transport, no gene assigned. MetaNetX MNXR95431.
- acetyl-CoA [cytoplasm] <-> acetyl-CoA [nucleus]. acetyl-CoA transport, no gene assigned. MetaNetX MNXR95223.
- ADP [cytoplasm] <-> ADP [nucleus]. ADP transport, no gene assigned. MetaNetX MNXR95484.
- AMP [nucleus] <-> AMP [cytoplasm]. AMP transport, no gene assigned. MetaNetX MNXR95830.
- ATP [cytoplasm] <-> ATP [nucleus]. ATP diffusion, no gene assigned. MetaNetX MNXR96140.
- bicarbonate [cytoplasm] <-> bicarbonate [nucleus]. bicarbonate transport, no gene assigned. MetaNetX MNXR100484.
- CDP [cytoplasm] <-> CDP [nucleus]. CDP transport, no gene assigned. MetaNetX MNXR96562.
- CO2 [nucleus] <-> CO2 [cytoplasm]. CO2 transport, no gene assigned. MetaNetX MNXR96810.
- CoA [cytoplasm] <-> CoA [nucleus]. coenzyme A transport, no gene assigned. MetaNetX MNXR96815.
- dADP [cytoplasm] <-> dADP [nucleus]. dADP transport, no gene assigned. MetaNetX MNXR97082.
- dCDP [cytoplasm] <-> dCDP [nucleus]. dCDP transport, no gene assigned. MetaNetX MNXR97182.
- deamido-NAD(+) [cytoplasm] <-> deamido-NAD(+) [nucleus]. deamino-NAD+ diffusion, no gene assigned. MetaNetX MNXR97625.
- dGDP [cytoplasm] <-> dGDP [nucleus]. dGDP transport, no gene assigned. MetaNetX MNXR97314.
- dUDP [cytoplasm] <-> dUDP [nucleus]. dUDP diffusion, no gene assigned. MetaNetX MNXR97812.
- dUMP [cytoplasm] <-> dUMP [nucleus]. dUMP transport, no gene assigned. MetaNetX MNXR97813.
- GDP [cytoplasm] <-> GDP [nucleus]. GDP transport, no gene assigned. MetaNetX MNXR100096.
- H+ [cytoplasm] <-> H+ [nucleus]. H+ diffusion, no gene assigned. MetaNetX MNXR100765.
- hydrogen peroxide [cytoplasm] <-> hydrogen peroxide [nucleus]. hydrogen peroxide transport, no gene assigned. MetaNetX MNXR98640.
- myo-inositol hexakisphosphate [cytoplasm] <-> myo-inositol hexakisphosphate [nucleus]. inositol hexakisphosphate transport, no gene assigned. MetaNetX MNXR101585.
- L-glutamate [cytoplasm] <-> L-glutamate [nucleus]. L-glutamate transport, no gene assigned. MetaNetX MNXR100301.
- L-glutamine [cytoplasm] <-> L-glutamine [nucleus]. L-glutamine transport, no gene assigned. MetaNetX MNXR100259.
- nicotinamide [cytoplasm] <-> nicotinamide [nucleus]. nicotinamide diffusion, no gene assigned. MetaNetX MNXR101918.
- NMN [cytoplasm] <-> NMN [nucleus]. NMN transport, no gene assigned. MetaNetX MNXR101972.
- UMP [cytoplasm] <-> UMP [nucleus]. UMP transport, no gene assigned. MetaNetX MNXR105127.
- H2O [cytoplasm] <-> H2O [nucleus]. water diffusion, no gene assigned. MetaNetX MNXR98641.
- 1-phosphatidyl-1D-myo-inositol 4,5-bisphosphate (1-16:0, 2-16:1) [nucleus] <-> 1-phosphatidyl-1D-myo-inositol 4,5-bisphosphate (1-16:0, 2-16:1) [cytoplasm]. 1-phosphatidyl-1D-myo-inositol 4,5-bisphosphate (1-16:0, 2-16:1) transport, nucleus-cytoplasm, no gene assigned.
- 1-phosphatidyl-1D-myo-inositol 4,5-bisphosphate (1-16:1, 2-16:1) [nucleus] <-> 1-phosphatidyl-1D-myo-inositol 4,5-bisphosphate (1-16:1, 2-16:1) [cytoplasm]. 1-phosphatidyl-1D-myo-inositol 4,5-bisphosphate (1-16:1, 2-16:1) transport, nucleus-cytoplasm, no gene assigned.
- 1-phosphatidyl-1D-myo-inositol 4,5-bisphosphate (1-18:0, 2-16:1) [nucleus] <-> 1-phosphatidyl-1D-myo-inositol 4,5-bisphosphate (1-18:0, 2-16:1) [cytoplasm]. 1-phosphatidyl-1D-myo-inositol 4,5-bisphosphate (1-18:0, 2-16:1) transport, nucleus-cytoplasm, no gene assigned.
- 1-phosphatidyl-1D-myo-inositol 4,5-bisphosphate (1-18:1, 2-16:1) [nucleus] <-> 1-phosphatidyl-1D-myo-inositol 4,5-bisphosphate (1-18:1, 2-16:1) [cytoplasm]. 1-phosphatidyl-1D-myo-inositol 4,5-bisphosphate (1-18:1, 2-16:1) transport, nucleus-cytoplasm, no gene assigned.
- 1-phosphatidyl-1D-myo-inositol 4,5-bisphosphate (1-16:0, 2-18:1) [nucleus] <-> 1-phosphatidyl-1D-myo-inositol 4,5-bisphosphate (1-16:0, 2-18:1) [cytoplasm]. 1-phosphatidyl-1D-myo-inositol 4,5-bisphosphate (1-16:0, 2-18:1) transport, nucleus-cytoplasm, no gene assigned.
- 1-phosphatidyl-1D-myo-inositol 4,5-bisphosphate (1-16:1, 2-18:1) [nucleus] <-> 1-phosphatidyl-1D-myo-inositol 4,5-bisphosphate (1-16:1, 2-18:1) [cytoplasm]. 1-phosphatidyl-1D-myo-inositol 4,5-bisphosphate (1-16:1, 2-18:1) transport, nucleus-cytoplasm, no gene assigned.
- 1-phosphatidyl-1D-myo-inositol 4,5-bisphosphate (1-18:0, 2-18:1) [nucleus] <-> 1-phosphatidyl-1D-myo-inositol 4,5-bisphosphate (1-18:0, 2-18:1) [cytoplasm]. 1-phosphatidyl-1D-myo-inositol 4,5-bisphosphate (1-18:0, 2-18:1) transport, nucleus-cytoplasm, no gene assigned.
- 1-phosphatidyl-1D-myo-inositol 4,5-bisphosphate (1-18:1, 2-18:1) [nucleus] <-> 1-phosphatidyl-1D-myo-inositol 4,5-bisphosphate (1-18:1, 2-18:1) [cytoplasm]. 1-phosphatidyl-1D-myo-inositol 4,5-bisphosphate (1-18:1, 2-18:1) transport, nucleus-cytoplasm, no gene assigned.
- diglyceride (1-16:0, 2-16:1) [nucleus] <-> diglyceride (1-16:0, 2-16:1) [cytoplasm]. diglyceride (1-16:0, 2-16:1) transport, nucleus-cytoplasm, no gene assigned.
- diglyceride (1-16:1, 2-16:1) [nucleus] <-> diglyceride (1-16:1, 2-16:1) [cytoplasm]. diglyceride (1-16:1, 2-16:1) transport, nucleus-cytoplasm, no gene assigned.
- diglyceride (1-18:0, 2-16:1) [nucleus] <-> diglyceride (1-18:0, 2-16:1) [cytoplasm]. diglyceride (1-18:0, 2-16:1) transport, nucleus-cytoplasm, no gene assigned.
- diglyceride (1-18:1, 2-16:1) [nucleus] <-> diglyceride (1-18:1, 2-16:1) [cytoplasm]. diglyceride (1-18:1, 2-16:1) transport, nucleus-cytoplasm, no gene assigned.
- diglyceride (1-16:0, 2-18:1) [nucleus] <-> diglyceride (1-16:0, 2-18:1) [cytoplasm]. diglyceride (1-16:0, 2-18:1) transport, nucleus-cytoplasm, no gene assigned.
- diglyceride (1-16:1, 2-18:1) [nucleus] <-> diglyceride (1-16:1, 2-18:1) [cytoplasm]. diglyceride (1-16:1, 2-18:1) transport, nucleus-cytoplasm, no gene assigned.
- diglyceride (1-18:0, 2-18:1) [nucleus] <-> diglyceride (1-18:0, 2-18:1) [cytoplasm]. diglyceride (1-18:0, 2-18:1) transport, nucleus-cytoplasm, no gene assigned.
- diglyceride (1-18:1, 2-18:1) [nucleus] <-> diglyceride (1-18:1, 2-18:1) [cytoplasm]. diglyceride (1-18:1, 2-18:1) transport, nucleus-cytoplasm, no gene assigned.
- ADP-ribose [cytoplasm] <-> ADP-ribose [nucleus]. ADP-ribose transport, no gene assigned. MetaNetX MNXR95481. added after Gapfilling (PR #185); unknown transporter
- UDP [cytoplasm] <-> UDP [nucleus]. UDP transport, no gene assigned. MetaNetX MNXR105076. added after Gapfilling (PR #185); unknown transporter
- TRX1 disulphide [cytoplasm] <-> TRX1 disulphide [nucleus]. TRX1 disulphide transport, no gene assigned. MetaNetX MNXR104921. added after Gapfilling (PR #185); seed:rxn13406; unknown transporter
- (R)-acetoin [cytoplasm] + H+ [cytoplasm] <-> H+ [nucleus] + (R)-acetoin [nucleus]. (R)-acetoin transport, no gene assigned. MetaNetX MNXR95426. added after Gapfilling (PR #185); unknown transporter
- S-adenosyl-L-methionine [cytoplasm] <-> S-adenosyl-L-methionine [nucleus]. S-adenosyl-L-methionine transport, no gene assigned. MetaNetX MNXR95809. added after Gapfilling (PR #185); seed:rxn09784;unknown transporter
- H+ [cytoplasm] + polyphosphate [cytoplasm] <-> H+ [nucleus] + polyphosphate [nucleus]. polyphosphate transport, c-n, no gene assigned. Volatile esters and polyphosphate curation (PR #337)